Zeatin biosynthesis in Corynebacterium diphtheriae (strain CDCE 8392)
Subsystem of Path2Models BMID000000140906, a genome-scale metabolic model of Corynebacterium diphtheriae (strain CDCE 8392). It holds 1 reaction and 1 gene.
The model assigns no subsystems; reactions are grouped by the KEGG pathway of their KEGG reaction, so a group may be only a fragment of its pathway. Arrows are two-way because the pipeline did not curate directions.

1. delta2-isopentenyl-diphosphate:tRNA isopentenyltransferase, EC 2.5.1.75, 2.5.1.8
   Dimethylallyl diphosphate + polynucleotide <-> diphosphate(3-) + tRNA containing 6-isopentenyladenosine  (intracellular)
   Genes: CDCE8392_1361